Lysine degradation in Bowdeniella nasicola
Subsystem of 208480.4 (emmamglass/ProbioticsAndWomensHealth), a genome-scale metabolic model of Bowdeniella nasicola. It holds 3 reactions and 2 genes.
The model file names no subsystems; reactions are grouped by the subsystem or pathway that their identifiers have in BiGG, VMH, KEGG or MetaCyc, so a group may be only a fragment of its pathway.
Identifiers like ppc:HMPREF9154_1554 are KEGG genes, often of other species, which seem to stand in for this genome's matching genes.

1. glutarate-semialdehyde:NAD+ oxidoreductase (rxn01729_c), EC 1.2.1.20
   5-Oxopentanoate + H2O + NAD ⇌ Glutarate + NADH + 2 H+  (cytosol)
   Genes: ppc:HMPREF9154_1554

2. L-Pipecolate:NAD+ 2-oxidoreductase (rxn01578_c), EC 1.5.1.1, 1.5.1.21
   L-Pipecolate + NAD ⇌ delta1-Piperideine-2-carboxylate + NADH + H+  (cytosol)
   Genes: are:AL755_00500

3. L-Pipecolate:NADP+ 2-oxidoreductase (rxn01579_c), EC 1.5.1.1, 1.5.1.21
   NADP + L-Pipecolate ⇌ NADPH + H+ + delta1-Piperideine-2-carboxylate  (cytosol)
   Genes: are:AL755_00500

Genes: ppc:HMPREF9154_1554, are:AL755_00500